A KEGG organism pathway
Organism: Borrelia afzelii (Maryland) (Prokaryotes > Bacteria > Spirochaetota > Borreliella)
The steps and any description are KEGG's general ones. This genome's genes are matched to them by orthology.

## Reactions
* 3-Oxohexanoyl-CoA <=> Butanoyl-CoA + Acetyl-CoA. Acetyl-CoA + Butanoyl-CoA <=> CoA + 3-Oxohexanoyl-CoA (R01177, EC 2.3.1.9). Catalysed by acetyl-CoA C-acetyltransferase: BafPKo_0107.
* Acetoacetyl-CoA <=> Acetyl-CoA. 2 Acetyl-CoA <=> CoA + Acetoacetyl-CoA (R00238, EC 2.3.1.9). Catalysed by acetyl-CoA C-acetyltransferase: BafPKo_0107.
* Hexadecanoic acid => Palmitoyl-CoA. ATP + Hexadecanoic acid + CoA <=> AMP + Palmitoyl-CoA + Diphosphate (R01280, EC 6.2.1.3). Catalysed by long-chain-fatty-acid---CoA ligase: BafPKo_0135, BafPKo_0609.

This pathway is Fatty acid metabolism - Borrelia afzelii (Maryland).
KEGG pathway bafz01212
Class: Pathway map

## Modules complete in this genome
* beta-Oxidation, acyl-CoA synthesis (M00086)
